# Degradation of aromatic compounds - Nitratiruptor sp. SB155-2
KEGG pathway nis01220
Organism: Nitratiruptor sp. SB155-2 (Prokaryotes > Bacteria > Campylobacterota > Nitratiruptor)
The steps and any description are KEGG's general ones. This genome's genes are matched to them by orthology.
Class: Pathway map

[Reactions]
- Phenol => 4-Hydroxybenzoate. 4-Hydroxybenzoate <=> Phenol + CO2 (R01238, EC 4.1.1.61). Catalysed by flavin prenyltransferase: ubiX (NIS_0821).
